Transport, extracellular in Faecalibacterium prausnitzii A2-165
Subsystem of AGORA 1.03 Faecalibacterium prausnitzii A2-165, a genome-scale metabolic model of Faecalibacterium prausnitzii A2-165. It holds 140 reactions and 84 genes.

reaction | equation | compartment | EC | gene rule | PMID
12DGR180ti: 1,2 diacylglycerol transport (extracellular to cytoplasm, n-C18:0) | 1,2-Diacyl-sn-glycerol (dioctadecanoyl, n-C18:0) [extracellular space] => 1,2-Diacyl-sn-glycerol (dioctadecanoyl, n-C18:0) [cytosol] | several | - | - | -
3MOPt2r: 3-Methyl-2-oxopentanoate transport via proton symport reversible | 3-methyl-2-oxopentanoate [extracellular space] + proton [extracellular space] <=> 3-methyl-2-oxopentanoate [cytosol] + proton [cytosol] | several | - | - | -
4HBZt2: 4-Hydroxybenzoate transport via proton symport | 4-hydroxybenzoate [extracellular space] + proton [extracellular space] <=> 4-hydroxybenzoate [cytosol] + proton [cytosol] | several | - | - | -
ACALDt: Acetaldehyde Reversible Transport | acetaldehyde [extracellular space] <=> acetaldehyde [cytosol] | several | - | - | -
ACGALt2r: N-acetylgalactosamine reversible transport via proton symport | N-acetyl-D-galactosamine [extracellular space] + proton [extracellular space] <=> N-acetyl-D-galactosamine [cytosol] + proton [cytosol] | several | - | - | -
ACGAMtr2: acgam[c] transport via proton symport | N-acetyl-D-glucosamine [extracellular space] + proton [extracellular space] <=> N-acetyl-D-glucosamine [cytosol] + proton [cytosol] | several | - | - | -
ACGApts: N-Acetyl-D-glucosamine transport via PEP:Pyr PTS | N-acetyl-D-glucosamine [extracellular space] + Phosphoenolpyruvate [cytosol] => N-acetyl-D-glucosamine 6-phosphate(2-) [cytosol] + pyruvate [cytosol] | several | - | (g.1372.peg.741 or g.1372.peg.2259) and unknown gene and g.1372.peg.114 and g.1372.peg.114 | -
ACNAMabc: N-acetylneuraminic acid uptake via ABC transporter | N-acetylneuraminate [extracellular space] + ATP [cytosol] + Water [cytosol] => N-acetylneuraminate [cytosol] + ADP [cytosol] + proton [cytosol] + hydrogenphosphate [cytosol] | several | - | - | -
ACt2r: Acetate Reversible Transport via Proton Symport | acetate [extracellular space] + proton [extracellular space] <=> acetate [cytosol] + proton [cytosol] | several | - | - | -
ADOCBLabc: Adenosylcobalamin transport via ABC system | Adenosylcobalamin [extracellular space] + ATP [cytosol] + Water [cytosol] => Adenosylcobalamin [cytosol] + ADP [cytosol] + proton [cytosol] + hydrogenphosphate [cytosol] | several | - | (g.1372.peg.1185 or g.1372.peg.1017) and (g.1372.peg.1235 or g.1372.peg.1067) and (g.1372.peg.1818 or g.1372.peg.1860) | -
ALAASPabc: L-alanyl-L-aspartate transport via ABC system | L-alanyl-L-aspartate [extracellular space] + ATP [cytosol] + Water [cytosol] => ADP [cytosol] + L-alanyl-L-aspartate [cytosol] + proton [cytosol] + hydrogenphosphate [cytosol] | several | - | (g.1372.peg.974 or g.1372.peg.2050 or g.1372.peg.2246) or (g.1372.peg.774 or g.1372.peg.2669 or g.1372.peg.2584) or (g.1372.peg.2587 or g.1372.peg.2760 or g.1372.peg.173) or (g.1372.peg.681 or g.1372.peg.438 or g.1372.peg.140 or g.1372.peg.556) | -
ALAGLNabc: L-alanyl-L-glutamine transport via ABC system | L-alanyl-L-glutamine [extracellular space] + ATP [cytosol] + Water [cytosol] => ADP [cytosol] + L-alanyl-L-glutamine [cytosol] + proton [cytosol] + hydrogenphosphate [cytosol] | several | - | (g.1372.peg.974 or g.1372.peg.2246 or g.1372.peg.2050) or (g.1372.peg.774 or g.1372.peg.2669 or g.1372.peg.2584) or (g.1372.peg.173 or g.1372.peg.2587 or g.1372.peg.2760) or (g.1372.peg.681 or g.1372.peg.438 or g.1372.peg.140 or g.1372.peg.556) | -
ALAGLUabc: L-alanyl-L-glutamate transport via ABC system | L-alanyl-L-glutamate [extracellular space] + ATP [cytosol] + Water [cytosol] => ADP [cytosol] + L-alanyl-L-glutamate [cytosol] + proton [cytosol] + hydrogenphosphate [cytosol] | several | - | (g.1372.peg.974 or g.1372.peg.2246 or g.1372.peg.2050) or (g.1372.peg.2584 or g.1372.peg.774 or g.1372.peg.2669) or (g.1372.peg.2760 or g.1372.peg.2587 or g.1372.peg.173) or (g.1372.peg.556 or g.1372.peg.681 or g.1372.peg.438 or g.1372.peg.140) | -
ALAGLYabc: L-alanylglycine transport via ABC system | L-alanylglycine [extracellular space] + ATP [cytosol] + Water [cytosol] => ADP [cytosol] + L-alanylglycine [cytosol] + proton [cytosol] + hydrogenphosphate [cytosol] | several | - | (g.1372.peg.2050 or g.1372.peg.2246 or g.1372.peg.974) or (g.1372.peg.2669 or g.1372.peg.774 or g.1372.peg.2584) or (g.1372.peg.2760 or g.1372.peg.2587 or g.1372.peg.173) or (g.1372.peg.140 or g.1372.peg.438 or g.1372.peg.681 or g.1372.peg.556) | -
ALAHISabc: L-alanyl-L-histidine transport via ABC system | L-alanyl-L-histidine [extracellular space] + ATP [cytosol] + Water [cytosol] => ADP [cytosol] + L-alanyl-L-histidine [cytosol] + proton [cytosol] + hydrogenphosphate [cytosol] | several | - | (g.1372.peg.974 or g.1372.peg.2050 or g.1372.peg.2246) or (g.1372.peg.2584 or g.1372.peg.2669 or g.1372.peg.774) or (g.1372.peg.2587 or g.1372.peg.2760 or g.1372.peg.173) or (g.1372.peg.556 or g.1372.peg.438 or g.1372.peg.140 or g.1372.peg.681) | -
ALALEUabc: L-alanyl-L-leucine transport via ABC system | L-alanyl-L-leucine [extracellular space] + ATP [cytosol] + Water [cytosol] => ADP [cytosol] + L-alanyl-L-leucine [cytosol] + proton [cytosol] + hydrogenphosphate [cytosol] | several | - | (g.1372.peg.2246 or g.1372.peg.2050 or g.1372.peg.974) or (g.1372.peg.2669 or g.1372.peg.774 or g.1372.peg.2584) or (g.1372.peg.173 or g.1372.peg.2587 or g.1372.peg.2760) or (g.1372.peg.140 or g.1372.peg.438 or g.1372.peg.681 or g.1372.peg.556) | -
ALATHRabc: L-alanyl-L-threonine transport via ABC system | L-alanyl-L-threonine [extracellular space] + ATP [cytosol] + Water [cytosol] => ADP [cytosol] + L-alanyl-L-threonine [cytosol] + proton [cytosol] + hydrogenphosphate [cytosol] | several | - | (g.1372.peg.2050 or g.1372.peg.2246 or g.1372.peg.974) or (g.1372.peg.2584 or g.1372.peg.2669 or g.1372.peg.774) or (g.1372.peg.2760 or g.1372.peg.2587 or g.1372.peg.173) or (g.1372.peg.556 or g.1372.peg.140 or g.1372.peg.438 or g.1372.peg.681) | -
ALAt2r: L-Alanine Reversible Transport via Proton Symport | L-alanine [extracellular space] + proton [extracellular space] <=> L-alanine [cytosol] + proton [cytosol] | several | - | - | -
ARBTpts: arbutin transport via PEP:Pyr PTS | Arbutin [extracellular space] + Phosphoenolpyruvate [cytosol] => Arbutin 6-phosphate [cytosol] + pyruvate [cytosol] | several | - | (g.1372.peg.741 or g.1372.peg.2259) and unknown genes | -
ARBabc: L-arabinose transport via ABC system | L-arabinose [extracellular space] + ATP [cytosol] + Water [cytosol] => ADP [cytosol] + L-arabinose [cytosol] + proton [cytosol] + hydrogenphosphate [cytosol] | several | 3.6.3.17 | (g.1372.peg.753 and g.1372.peg.550 and unknown gene) or g.1372.peg.1095 | -
ASNt2r: L-asparagine reversible transport via proton symport | L-asparagine [extracellular space] + proton [extracellular space] <=> L-asparagine [cytosol] + proton [cytosol] | several | - | - | -
ASO3t: arsenite transport via diffusion | arsenite [extracellular space] <=> arsenite [cytosol] | several | - | g.1372.peg.2175 | -
ASO4t: Arsenate transport via permease | arsenate [extracellular space] <=> arsenate [cytosol] | several | - | g.1372.peg.2175 | -
ASPt2r: L-aspartate reversible transport via proton symport | L-aspartate(1-) [extracellular space] + proton [extracellular space] <=> L-aspartate(1-) [cytosol] + proton [cytosol] | several | - | - | -
BTNabc: Biotin transport via ABC system | ATP [cytosol] + Biotin [extracellular space] + Water [cytosol] => ADP [cytosol] + Biotin [cytosol] + proton [cytosol] + hydrogenphosphate [cytosol] | several | - | g.1372.peg.1010 | -
BUTt2r: Butyrate Transport via Proton Symport, Reversible | butyrate [extracellular space] + proton [extracellular space] <=> butyrate [cytosol] + proton [cytosol] | several | - | - | -
CAt4i: Calcium transport via proton antiport, irreversible | calcium(2+) [extracellular space] + proton [cytosol] => calcium(2+) [cytosol] + proton [extracellular space] | several | - | unknown gene | -
CBL1abc: Cob(1)alamin transport via ABC system | ATP [cytosol] + Cob(I)alamin [extracellular space] + Water [cytosol] => ADP [cytosol] + Cob(I)alamin [cytosol] + proton [cytosol] + hydrogenphosphate [cytosol] | several | 3.6.3.33 | (g.1372.peg.1818 or g.1372.peg.1860) and (g.1372.peg.1185 or g.1372.peg.1017) and (g.1372.peg.1067 or g.1372.peg.1235) and unknown gene | -
CBL2abc: Cob(II)alamin transport via ABC system | ATP [cytosol] + Cob(II)alamin [extracellular space] + Water [cytosol] => ADP [cytosol] + Cob(II)alamin [cytosol] + proton [cytosol] + hydrogenphosphate [cytosol] | several | - | (g.1372.peg.1185 or g.1372.peg.1017) and (g.1372.peg.1235 or g.1372.peg.1067) and (g.1372.peg.1860 or g.1372.peg.1818) | -
CD2abc1: cadmium transport out via ABC system | ATP [cytosol] + Cadmium [cytosol] + Water [cytosol] => ADP [cytosol] + Cadmium [extracellular space] + proton [cytosol] + hydrogenphosphate [cytosol] | several | 3.6.3.3, 3.6.3.46 | g.1372.peg.488 or g.1372.peg.1494 or g.1372.peg.1315 or g.1372.peg.811 | -
CELLBabc: Cellobiose transport via ATP transporter | ATP [cytosol] + cellobiose [extracellular space] + Water [cytosol] => ADP [cytosol] + cellobiose [cytosol] + proton [cytosol] + hydrogenphosphate [cytosol] | several | - | - | -
CGLYabc: L-cysteinylglycine transport via ABC system | ATP [cytosol] + L-cysteinylglycine [extracellular space] + Water [cytosol] => ADP [cytosol] + L-cysteinylglycine [cytosol] + proton [cytosol] + hydrogenphosphate [cytosol] | several | - | (g.1372.peg.2246 or g.1372.peg.2050 or g.1372.peg.974) or (g.1372.peg.774 or g.1372.peg.2669 or g.1372.peg.2584) or (g.1372.peg.173 or g.1372.peg.2587 or g.1372.peg.2760) or (g.1372.peg.556 or g.1372.peg.681 or g.1372.peg.438 or g.1372.peg.140) | -
CO2t: CO2 Transporter via Diffusion | carbon dioxide [extracellular space] <=> carbon dioxide [cytosol] | several | - | unknown gene | -
CRO4t3: chromate transport out via proton antiport | chromate [cytosol] + proton [extracellular space] <=> chromate [extracellular space] + proton [cytosol] | several | - | g.1372.peg.2454 or g.1372.peg.2554 | -
CYSt2r: L-cysteine reversible transport via proton symport | L-cysteine [extracellular space] + proton [extracellular space] <=> L-cysteine [cytosol] + proton [cytosol] | several | - | - | -
Coabc: Cobalt transport via ABC system | ATP [cytosol] + Co2+ [extracellular space] + Water [cytosol] => ADP [cytosol] + Co2+ [cytosol] + proton [cytosol] + hydrogenphosphate [cytosol] | several | - | - | -
DCYTt2r: deoxycytidine transport in via proton symport reversible | Deoxycytidine [extracellular space] + proton [extracellular space] <=> Deoxycytidine [cytosol] + proton [cytosol] | several | - | - | -
D_LACt2: D-Lactate Transport via Proton Symport | proton [extracellular space] + (R)-lactate [extracellular space] <=> proton [cytosol] + (R)-lactate [cytosol] | several | - | - | -
FE2abc: iron (II) transport via ABC system | ATP [cytosol] + Fe2+ [extracellular space] + Water [cytosol] => ADP [cytosol] + Fe2+ [cytosol] + proton [cytosol] + hydrogenphosphate [cytosol] | several | - | g.1372.peg.2424 or g.1372.peg.1857 | -
FE3abc: iron (III) transport via ABC system | ATP [cytosol] + Fe3+ [extracellular space] + Water [cytosol] => ADP [cytosol] + Fe3+ [cytosol] + proton [cytosol] + hydrogenphosphate [cytosol] | several | 3.6.3.30 | unknown gene | -
FOLt: Folate transport via proton simport | Folate [extracellular space] + proton [extracellular space] <=> Folate [cytosol] + proton [cytosol] | several | - | unknown gene | -
FORt2r: formate transport in via proton symport | Formate [extracellular space] + proton [extracellular space] <=> Formate [cytosol] + proton [cytosol] | several | - | - | -
FRUpts: D-fructose transport via PEP:Pyr PTS | D-Fructose [extracellular space] + Phosphoenolpyruvate [cytosol] => D-Fructose 1-phosphate [cytosol] + pyruvate [cytosol] | several | - | g.1372.peg.2742 and unknown gene and g.1372.peg.2742 and g.1372.peg.2742 and (g.1372.peg.2259 or g.1372.peg.741) | -
FRUt2r: D-fructose transport in via proton symport reversible | D-Fructose [extracellular space] + proton [extracellular space] <=> D-Fructose [cytosol] + proton [cytosol] | several | - | - | -
FUMt2r: fumarate reversible transport via symport | Fumarate [extracellular space] + proton [extracellular space] <=> Fumarate [cytosol] + proton [cytosol] | several | - | g.1372.peg.2717 | -
GALTpts: Galactitol transport via PEP:Pyr PTS | galactitol [extracellular space] + Phosphoenolpyruvate [cytosol] => Galactitol 1-phosphate [cytosol] + pyruvate [cytosol] | several | - | unknown genes and (g.1372.peg.2259 or g.1372.peg.741) and unknown genes | -
GALURt2r: galacturonate transport in via proton symport | D-Galacturonate [cytosol] + proton [cytosol] <=> D-Galacturonate [extracellular space] + proton [extracellular space] | several | - | - | -
GALabc: D-galactose transport via ABC system | ATP [cytosol] + D-Galactose [extracellular space] + Water [cytosol] => ADP [cytosol] + D-Galactose [cytosol] + proton [cytosol] + hydrogenphosphate [cytosol] | several | 3.6.3.17 | g.1372.peg.2738 and g.1372.peg.2403 and g.1372.peg.2209 | -
GAMpts: D-glucosamine transport via PEP:Pyr PTS | D-Glucosamine [extracellular space] + Phosphoenolpyruvate [cytosol] => D-Glucosamine 6-phosphate [cytosol] + pyruvate [cytosol] | several | - | (g.1372.peg.741 or g.1372.peg.2259) and unknown gene | -
GCALDt: Glycoaldehydye reversible transport | glycolaldehyde [extracellular space] <=> glycolaldehyde [cytosol] | several | - | - | -
GLCURt2r: glucuronate transport in via proton symport | D-glucuronate [extracellular space] + proton [extracellular space] <=> D-glucuronate [cytosol] + proton [cytosol] | several | - | - | -
GLCabc: D-glucose transport via ABC system | ATP [cytosol] + D-glucose [extracellular space] + Water [cytosol] => ADP [cytosol] + D-glucose [cytosol] + proton [cytosol] + hydrogenphosphate [cytosol] | several | 3.6.3.17 | (g.1372.peg.753 and unknown gene and g.1372.peg.550) or g.1372.peg.1095 | -
GLCpts: D-glucose transport via PEP:Pyr PTS | D-glucose [extracellular space] + Phosphoenolpyruvate [cytosol] => D-Glucose 6-phosphate [cytosol] + pyruvate [cytosol] | several | - | unknown genes and g.1372.peg.2160) or ((g.1372.peg.741 or g.1372.peg.2259) and unknown genes and g.1372.peg.2160) or (g.1372.peg.1345 and g.1372.peg.1345) | -
GLNabc: L-glutamine transport via ABC system | ATP [cytosol] + L-glutamine [extracellular space] + Water [cytosol] => ADP [cytosol] + L-glutamine [cytosol] + proton [cytosol] + hydrogenphosphate [cytosol] | several | 3.6.3.21 | g.1372.peg.1754 and unknown genes | -
GLNt2r: L-glutamine reversible transport via proton symport | L-glutamine [extracellular space] + proton [extracellular space] <=> L-glutamine [cytosol] + proton [cytosol] | several | - | - | -
GLUt2r: L-glutamate transport via proton symport, reversible | L-glutamate(1-) [extracellular space] + proton [extracellular space] <=> L-glutamate(1-) [cytosol] + proton [cytosol] | several | - | - | -
GLYASNabc: Glycyl-L-asparagine transport via ABC system | ATP [cytosol] + Glycyl-L-asparagine [extracellular space] + Water [cytosol] => ADP [cytosol] + Glycyl-L-asparagine [cytosol] + proton [cytosol] + hydrogenphosphate [cytosol] | several | - | (g.1372.peg.974 or g.1372.peg.2246 or g.1372.peg.2050) or (g.1372.peg.2669 or g.1372.peg.774 or g.1372.peg.2584) or (g.1372.peg.2587 or g.1372.peg.2760 or g.1372.peg.173) or (g.1372.peg.556 or g.1372.peg.140 or g.1372.peg.438 or g.1372.peg.681) | -
GLYASPabc: Glycyl-L-aspartate transport via ABC system | ATP [cytosol] + Glycyl-L-aspartate [extracellular space] + Water [cytosol] => ADP [cytosol] + Glycyl-L-aspartate [cytosol] + proton [cytosol] + hydrogenphosphate [cytosol] | several | - | (g.1372.peg.974 or g.1372.peg.2050 or g.1372.peg.2246) or (g.1372.peg.2584 or g.1372.peg.774 or g.1372.peg.2669) or (g.1372.peg.2760 or g.1372.peg.2587 or g.1372.peg.173) or (g.1372.peg.681 or g.1372.peg.140 or g.1372.peg.438 or g.1372.peg.556) | -
GLYC3Pabc: sn-Glycerol 3-phosphate transport via ABC system | ATP [cytosol] + Glycerol 3-phosphate [extracellular space] + Water [cytosol] => ADP [cytosol] + Glycerol 3-phosphate [cytosol] + proton [cytosol] + hydrogenphosphate [cytosol] | several | 3.6.3.20 | g.1372.peg.2531 | -
GLYCYSabc: Gly-Cys ABC transporter | ATP [cytosol] + Gly-Cys [extracellular space] + Water [cytosol] => ADP [cytosol] + Gly-Cys [cytosol] + proton [cytosol] + hydrogenphosphate [cytosol] | several | - | (g.1372.peg.974 or g.1372.peg.2246 or g.1372.peg.2050) or (g.1372.peg.2669 or g.1372.peg.774 or g.1372.peg.2584) or (g.1372.peg.2587 or g.1372.peg.2760 or g.1372.peg.173) or (g.1372.peg.681 or g.1372.peg.140 or g.1372.peg.438 or g.1372.peg.556) | -
GLYCt: Glycerol Transport via Channel | Glycerol [cytosol] <=> Glycerol [extracellular space] | several | - | - | -
GLYGLNabc: Glycyl-L-glutamine transport via ABC system | ATP [cytosol] + Glycyl-L-glutamine [extracellular space] + Water [cytosol] => ADP [cytosol] + Glycyl-L-glutamine [cytosol] + proton [cytosol] + hydrogenphosphate [cytosol] | several | - | (g.1372.peg.974 or g.1372.peg.2050 or g.1372.peg.2246) or (g.1372.peg.2669 or g.1372.peg.774 or g.1372.peg.2584) or (g.1372.peg.2760 or g.1372.peg.2587 or g.1372.peg.173) or (g.1372.peg.140 or g.1372.peg.438 or g.1372.peg.681 or g.1372.peg.556) | -
GLYGLUabc: Glycyl-L-glutamate transport via ABC system | ATP [cytosol] + Glycyl-L-glutamate [extracellular space] + Water [cytosol] => ADP [cytosol] + Glycyl-L-glutamate [cytosol] + proton [cytosol] + hydrogenphosphate [cytosol] | several | - | (g.1372.peg.2050 or g.1372.peg.2246 or g.1372.peg.974) or (g.1372.peg.2584 or g.1372.peg.774 or g.1372.peg.2669) or (g.1372.peg.173 or g.1372.peg.2760 or g.1372.peg.2587) or (g.1372.peg.140 or g.1372.peg.438 or g.1372.peg.681 or g.1372.peg.556) | -
GLYLEUPEPT1tc: Transport of Glycylleucine by the Apical Pept1 Amino Acid Transporters | Glycylleucine [extracellular space] + proton [extracellular space] => Glycylleucine [cytosol] + proton [cytosol] | several | - | (g.1372.peg.974 or g.1372.peg.2050 or g.1372.peg.2246) or (g.1372.peg.2669 or g.1372.peg.774 or g.1372.peg.2584) or (g.1372.peg.173 or g.1372.peg.2587 or g.1372.peg.2760) or (g.1372.peg.556 or g.1372.peg.681 or g.1372.peg.438 or g.1372.peg.140) | -
GLYMETabc: Glycyl-L-methionine transport via ABC system | ATP [cytosol] + Glycyl-L-methionine [extracellular space] + Water [cytosol] => ADP [cytosol] + Glycyl-L-methionine [cytosol] + proton [cytosol] + hydrogenphosphate [cytosol] | several | - | (g.1372.peg.2050 or g.1372.peg.2246 or g.1372.peg.974) or (g.1372.peg.2584 or g.1372.peg.774 or g.1372.peg.2669) or (g.1372.peg.2587 or g.1372.peg.2760 or g.1372.peg.173) or (g.1372.peg.556 or g.1372.peg.438 or g.1372.peg.140 or g.1372.peg.681) | -
GLYPHEabc: Glycyl-L-phenylalanine transport via ABC system | ATP [cytosol] + Glycylphenylalanine [extracellular space] + Water [cytosol] => ADP [cytosol] + Glycylphenylalanine [cytosol] + proton [cytosol] + hydrogenphosphate [cytosol] | several | - | (g.1372.peg.2050 or g.1372.peg.2246 or g.1372.peg.974) or (g.1372.peg.2584 or g.1372.peg.2669 or g.1372.peg.774) or (g.1372.peg.2760 or g.1372.peg.2587 or g.1372.peg.173) or (g.1372.peg.681 or g.1372.peg.438 or g.1372.peg.140 or g.1372.peg.556) | -
GLYPROabc: Glycyl-L-proline transport via ABC system | ATP [cytosol] + Glycylproline [extracellular space] + Water [cytosol] => ADP [cytosol] + Glycylproline [cytosol] + proton [cytosol] + hydrogenphosphate [cytosol] | several | - | (g.1372.peg.2246 or g.1372.peg.2050 or g.1372.peg.974) or (g.1372.peg.774 or g.1372.peg.2669 or g.1372.peg.2584) or (g.1372.peg.2760 or g.1372.peg.2587 or g.1372.peg.173) or (g.1372.peg.681 or g.1372.peg.140 or g.1372.peg.438 or g.1372.peg.556) | -
GLYTYRabc: Glycyl-L-tyrosine transport via ABC system | ATP [cytosol] + Glycyl-L-tyrosine [extracellular space] + Water [cytosol] => ADP [cytosol] + Glycyl-L-tyrosine [cytosol] + proton [cytosol] + hydrogenphosphate [cytosol] | several | - | (g.1372.peg.974 or g.1372.peg.2246 or g.1372.peg.2050) or (g.1372.peg.2584 or g.1372.peg.774 or g.1372.peg.2669) or (g.1372.peg.2587 or g.1372.peg.2760 or g.1372.peg.173) or (g.1372.peg.556 or g.1372.peg.681 or g.1372.peg.438 or g.1372.peg.140) | -
GLYt2r: Glycine Reversible Transport via Proton Symport | Glycine [extracellular space] + proton [extracellular space] <=> Glycine [cytosol] + proton [cytosol] | several | - | - | -
GUAt2: guanine transport in via proton symport | Guanine [extracellular space] + proton [extracellular space] => Guanine [cytosol] + proton [cytosol] | several | - | - | -
H2Ot: H2O Transport via Diffusion | Water [extracellular space] <=> Water [cytosol] | several | - | unknown gene | -
HEMEti: Heme transport via ABC system | ATP [cytosol] + Water [cytosol] + Protoheme [extracellular space] => ADP [cytosol] + proton [cytosol] + Protoheme [cytosol] + hydrogenphosphate [cytosol] | several | 3.6.3.41 | unknown gene | -
HG2abc: Mercury (Hg+2) ABC transporter | ATP [cytosol] + Water [cytosol] + Hg2+ [cytosol] => ADP [cytosol] + proton [cytosol] + Hg2+ [extracellular space] + hydrogenphosphate [cytosol] | several | - | g.1372.peg.1315 or g.1372.peg.811 or g.1372.peg.488 or g.1372.peg.1494 | -
HISt2r: L-histidine reversible transport via proton symport | proton [extracellular space] + L-histidine [extracellular space] <=> proton [cytosol] + L-histidine [cytosol] | several | - | - | -
HYXNt: Hypoxanthine Transport | Hypoxanthine [extracellular space] <=> Hypoxanthine [cytosol] | several | - | g.1372.peg.1305 | -
ILEabc: L-isoleucine transport via ABC system | ATP [cytosol] + Water [cytosol] + L-isoleucine [extracellular space] => ADP [cytosol] + proton [cytosol] + L-isoleucine [cytosol] + hydrogenphosphate [cytosol] | several | - | g.1372.peg.2086 or g.1372.peg.2524 or g.1372.peg.2266 or g.1372.peg.2387 or g.1372.peg.2178 | -
ILEt2r: L-isoleucine reversible transport via proton symport | proton [extracellular space] + L-isoleucine [extracellular space] <=> proton [cytosol] + L-isoleucine [cytosol] | several | - | g.1372.peg.1438 or g.1372.peg.1563 | -
INULINabc: Inulin import through ABC transport system | ATP [cytosol] + Water [cytosol] + Chicory inulin, 30 monosaccharide units (29 fru, 1 glc) on average [extracellular space] => ADP [cytosol] + proton [cytosol] + Chicory inulin, 30 monosaccharide units (29 fru, 1 glc) on average [cytosol] + hydrogenphosphate [cytosol] | several | - | - | -
LEUabc: L-leucine transport via ABC system | ATP [cytosol] + Water [cytosol] + L-leucine [extracellular space] => ADP [cytosol] + proton [cytosol] + L-leucine [cytosol] + hydrogenphosphate [cytosol] | several | - | g.1372.peg.2086 or g.1372.peg.2524 or g.1372.peg.2266 or g.1372.peg.2387 or g.1372.peg.2178 | -
LEUt2r: L-leucine reversible transport via proton symport | proton [extracellular space] + L-leucine [extracellular space] <=> proton [cytosol] + L-leucine [cytosol] | several | - | g.1372.peg.1438 or g.1372.peg.1563 | -
LYSt2r: L-lysine reversible transport via proton symport | proton [extracellular space] + L-lysinium(1+) [extracellular space] <=> proton [cytosol] + L-lysinium(1+) [cytosol] | several | - | - | -
MALTabc: maltose transport via ABC system | ATP [cytosol] + Water [cytosol] + Maltose [extracellular space] => ADP [cytosol] + proton [cytosol] + Maltose [cytosol] + hydrogenphosphate [cytosol] | several | 3.6.3.19 | (g.1372.peg.550 and unknown gene and g.1372.peg.753) or g.1372.peg.1095 | -
MALTpts: maltose transport via PEP:Pyr PTS | Maltose [extracellular space] + Phosphoenolpyruvate [cytosol] => Maltose 6-phosphate [cytosol] + pyruvate [cytosol] | several | - | g.1372.peg.1345 and unknown gene and g.1372.peg.1345 and (g.1372.peg.2259 or g.1372.peg.741) | -
MANTRabc: mannotriose transport via ABC transporter | ATP [cytosol] + Water [cytosol] + mannotriose (beta-1,4) [extracellular space] => ADP [cytosol] + proton [cytosol] + mannotriose (beta-1,4) [cytosol] + hydrogenphosphate [cytosol] | several | - | - | -
MANpts: D-mannose transport via PEP:Pyr PTS | D-Mannose [extracellular space] + Phosphoenolpyruvate [cytosol] => D-Mannose 6-phosphate [cytosol] + pyruvate [cytosol] | several | - | (g.1372.peg.503 or g.1372.peg.1324) or (unknown gene and (g.1372.peg.2259 or g.1372.peg.741) and g.1372.peg.308 and unknown gene and g.1372.peg.724) | -
MELIBt2r: Melibiose transport in via symport, reversible | proton [extracellular space] + Melibiose [extracellular space] <=> proton [cytosol] + Melibiose [cytosol] | several | - | g.1372.peg.2094 or g.1372.peg.274 | -
MEOHt2: Methanol Diffusion | methanol [extracellular space] <=> methanol [cytosol] | several | - | - | -
METALAabc: L-methionyl-L-alanine transport via ABC system | ATP [cytosol] + Water [cytosol] + L-methionyl-L-alanine [extracellular space] => ADP [cytosol] + proton [cytosol] + L-methionyl-L-alanine [cytosol] + hydrogenphosphate [cytosol] | several | - | (g.1372.peg.974 or g.1372.peg.2246 or g.1372.peg.2050) or (g.1372.peg.2669 or g.1372.peg.774 or g.1372.peg.2584) or (g.1372.peg.2760 or g.1372.peg.2587 or g.1372.peg.173) or (g.1372.peg.556 or g.1372.peg.438 or g.1372.peg.140 or g.1372.peg.681) | -
METDabc: D-methionine transport via ABC system | ATP [cytosol] + Water [cytosol] + D-Methionine [extracellular space] => ADP [cytosol] + proton [cytosol] + D-Methionine [cytosol] + hydrogenphosphate [cytosol] | several | - | unknown gene and g.1372.peg.1837 and g.1372.peg.1926 | -
METSOX1abc: L-methionine S-oxide transport via ABC system | ATP [cytosol] + Water [cytosol] + L-Methionine Sulfoxide [extracellular space] => ADP [cytosol] + proton [cytosol] + L-Methionine Sulfoxide [cytosol] + hydrogenphosphate [cytosol] | several | - | g.1372.peg.1926 and g.1372.peg.1837 and unknown gene | -
METSOX2abc: L-methionine R-oxide transport via ABC system | ATP [cytosol] + Water [cytosol] + L-methionine-R-sulfoxide [extracellular space] => ADP [cytosol] + proton [cytosol] + L-methionine-R-sulfoxide [cytosol] + hydrogenphosphate [cytosol] | several | - | g.1372.peg.1926 and g.1372.peg.1837 and unknown gene | -
METabc: L-methionine transport via ABC system | ATP [cytosol] + Water [cytosol] + L-methionine [extracellular space] => ADP [cytosol] + proton [cytosol] + L-methionine [cytosol] + hydrogenphosphate [cytosol] | several | - | unknown gene and g.1372.peg.1837 and g.1372.peg.1926 | -
MG2abc: magnesium transport via ABC system | ATP [cytosol] + Water [cytosol] + magnesium [extracellular space] => ADP [cytosol] + proton [cytosol] + magnesium [cytosol] + hydrogenphosphate [cytosol] | several | 3.6.3.2 | unknown gene | -
MK7te: Menaquinone secretion (menaquinone 7) | Menaquinone 7 [extracellular space] => Menaquinone 7 [cytosol] | several | - | unknown gene | -
MNLpts: mannitol transport via PEP:Pyr PTS | D-Mannitol [extracellular space] + Phosphoenolpyruvate [cytosol] => D-Mannitol 1-phosphate [cytosol] + pyruvate [cytosol] | several | - | unknown gene and (g.1372.peg.741 or g.1372.peg.2259) and unknown genes | -
MNt2: manganese transport in via proton symport | proton [extracellular space] + Mn2+ [extracellular space] => proton [cytosol] + Mn2+ [cytosol] | several | - | unknown gene | -
NACt2r: Nicotinic acid transport by proton symport reversible | proton [cytosol] + Nicotinate [cytosol] <=> proton [extracellular space] + Nicotinate [extracellular space] | several | - | - | -
NAt3_1: Sodium Proton Antiporter (H:Na Is 1:1) | proton [extracellular space] + Sodium [cytosol] <=> proton [cytosol] + Sodium [extracellular space] | several | - | (g.1372.peg.968 or g.1372.peg.249) or ((g.1372.peg.968 or g.1372.peg.249) and unknown gene) | -
NH4tb: Transport of Ammonium ion | Ammonium [extracellular space] <=> Ammonium [cytosol] | several | - | g.1372.peg.1629 | -
NO3abc: nitrate transport via ABC system | ATP [cytosol] + Water [cytosol] + Nitrate [extracellular space] => ADP [cytosol] + proton [cytosol] + Nitrate [cytosol] + hydrogenphosphate [cytosol] | several | - | g.1372.peg.2489 | -
O2t: O2 Transport (Diffusion) | O2 [extracellular space] <=> O2 [cytosol] | several | - | unknown gene | -
OCDCAt2: Octadecanoate transport via proton symport | proton [extracellular space] + octadecanoate (n-C18:0) [extracellular space] => proton [cytosol] + octadecanoate (n-C18:0) [cytosol] | several | - | unknown gene | -
ORNt2r: orntithine reversible transport in via proton symport | proton [extracellular space] + Ornithine [extracellular space] <=> proton [cytosol] + Ornithine [cytosol] | several | - | - | -
PBt: Lead (Pb+2) ABC transporter | ATP [cytosol] + Water [cytosol] + Lead [cytosol] => ADP [cytosol] + proton [cytosol] + Lead [extracellular space] + hydrogenphosphate [cytosol] | several | - | g.1372.peg.1494 or g.1372.peg.488 or g.1372.peg.1315 or g.1372.peg.811 | -
PHEt2r: L-phenylalanine reversible transport via proton symport | proton [extracellular space] + L-phenylalanine [extracellular space] <=> proton [cytosol] + L-phenylalanine [cytosol] | several | - | - | -
PIabc: phosphate transport via ABC system | ATP [cytosol] + Water [cytosol] + hydrogenphosphate [extracellular space] => ADP [cytosol] + proton [cytosol] + 2 hydrogenphosphate [cytosol] | several | 3.6.3.27 | g.1372.peg.2298 and g.1372.peg.6 and (g.1372.peg.371 or g.1372.peg.2622) and g.1372.peg.2042 | -
PIt7ir | 3 Sodium [extracellular space] + hydrogenphosphate [extracellular space] => 3 Sodium [cytosol] + hydrogenphosphate [cytosol] | several | - | g.1372.peg.1326 or g.1372.peg.884 | -
PPAt2: propionate transporter, irreversible | propionate [cytosol] => propionate [extracellular space] | several | - | - | -
PROt4r: proline transporter | Sodium [extracellular space] + L-proline [extracellular space] <=> Sodium [cytosol] + L-proline [cytosol] | several | - | g.1372.peg.1890 | -
PYDAMabc: Pyridoxamine transport via ECF transporter | ATP [cytosol] + Water [cytosol] + Pyridoxamine [extracellular space] => ADP [cytosol] + proton [cytosol] + hydrogenphosphate [cytosol] + Pyridoxamine [cytosol] | several | - | - | -
PYDXNabc: Pyridoxine transport via ECF transporter | ATP [cytosol] + Water [cytosol] + Pyridoxine [extracellular space] => ADP [cytosol] + proton [cytosol] + hydrogenphosphate [cytosol] + Pyridoxine [cytosol] | several | - | - | -
PYDXabc: Pyridoxal transport via ECF transporter | ATP [cytosol] + Water [cytosol] + Pyridoxal [extracellular space] => ADP [cytosol] + proton [cytosol] + hydrogenphosphate [cytosol] + Pyridoxal [cytosol] | several | - | - | -
Q8abc: Ubiquinone-8 uptake via ABC transporter | ATP [cytosol] + Water [cytosol] + Ubiquinone-8 [extracellular space] => ADP [cytosol] + proton [cytosol] + hydrogenphosphate [cytosol] + Ubiquinone-8 [cytosol] | several | - | - | -
RIBFLVt2r: riboflavin transport in via proton symport reversible | proton [extracellular space] + Riboflavin [extracellular space] <=> proton [cytosol] + Riboflavin [cytosol] | several | - | g.1372.peg.2493 | -
SALCpts: salicin transport via PEP:Pyr PTS | Phosphoenolpyruvate [cytosol] + Salicin [extracellular space] => pyruvate [cytosol] + Salicin 6-phosphate [cytosol] | several | - | unknown genes and (g.1372.peg.2259 or g.1372.peg.741) and unknown genes | -
SBTpts: D sorbitol transport via PEPPyr PTS | Phosphoenolpyruvate [cytosol] + D-glucitol [extracellular space] => pyruvate [cytosol] + D-Sorbitol 6-phosphate [cytosol] | several | - | unknown genes and (g.1372.peg.741 or g.1372.peg.2259) | -
SERt2r: L-serine reversible transport via proton symport | proton [extracellular space] + L-serine [extracellular space] <=> proton [cytosol] + L-serine [cytosol] | several | - | - | -
SHEMEabc: Siroheme transport via ABC system | ATP [cytosol] + Water [cytosol] + Siroheme [extracellular space] => ADP [cytosol] + proton [cytosol] + hydrogenphosphate [cytosol] + Siroheme [cytosol] | several | - | - | -
SO4t2: sulfate transport in via proton symport | proton [extracellular space] + sulfate [extracellular space] <=> proton [cytosol] + sulfate [cytosol] | several | - | unknown gene | -
SPMDabc: spermidine transport via ABC system | ATP [cytosol] + Water [cytosol] + Spermidine [extracellular space] => ADP [cytosol] + proton [cytosol] + hydrogenphosphate [cytosol] + Spermidine [cytosol] | several | 3.6.3.31 | unknown gene | -
STYSabc: stachyose transport via ABC system (import) | ATP [cytosol] + Water [cytosol] + Stachyose [extracellular space] => ADP [cytosol] + proton [cytosol] + hydrogenphosphate [cytosol] + Stachyose [cytosol] | several | - | - | -
SUCCt2r: succinate transport via proton symport | proton [extracellular space] + Succinate [extracellular space] <=> proton [cytosol] + Succinate [cytosol] | several | - | - | -
SUCpts: sucrose transport via PEP:Pyr PTS | Phosphoenolpyruvate [cytosol] + Sucrose [extracellular space] => pyruvate [cytosol] + Sucrose 6-phosphate [cytosol] | several | - | (g.1372.peg.741 or g.1372.peg.2259) and unknown genes | -
TAURabc: taurine transport via ABC system | ATP [cytosol] + Water [cytosol] + Taurine [extracellular space] => ADP [cytosol] + proton [cytosol] + hydrogenphosphate [cytosol] + Taurine [cytosol] | several | 3.6.3.36 | g.1372.peg.2489 | -
THMt3: Thiamine Transport in via Proton Antiport | proton [cytosol] + Thiamin [extracellular space] <=> proton [extracellular space] + Thiamin [cytosol] | several | - | unknown gene | -
THRt2r: L-threonine reversible transport via proton symport | proton [extracellular space] + L-threonine [extracellular space] <=> proton [cytosol] + L-threonine [cytosol] | several | - | - | -
TREpts: trehalose transport via PEP:Pyr PTS | Phosphoenolpyruvate [cytosol] + Trehalose [extracellular space] => pyruvate [cytosol] + alpha,alpha-Trehalose 6-phosphate [cytosol] | several | 2.7.1.69 | unknown genes and (g.1372.peg.2259 or g.1372.peg.741) and unknown gene | -
TRPt2r: L-tryptophan reversible transport via proton symport | proton [extracellular space] + L-tryptophan [extracellular space] <=> proton [cytosol] + L-tryptophan [cytosol] | several | - | unknown gene | -
TYMt2r: Tyramine transport in via proton symport reversible | proton [extracellular space] + tyraminium [extracellular space] <=> proton [cytosol] + tyraminium [cytosol] | several | - | - | -
TYRt2r: L-tyrosine reversible transport via proton symport | proton [extracellular space] + L-tyrosine [extracellular space] <=> proton [cytosol] + L-tyrosine [cytosol] | several | - | - | -
URAt2r: uracil transport in via proton symport reversible | proton [extracellular space] + uracil [extracellular space] <=> proton [cytosol] + uracil [cytosol] | several | - | g.1372.peg.769 | -
VALabc: L-valine transport via ABC system | ATP [cytosol] + Water [cytosol] + L-valine [extracellular space] => ADP [cytosol] + proton [cytosol] + hydrogenphosphate [cytosol] + L-valine [cytosol] | several | - | g.1372.peg.2086 or g.1372.peg.2524 or g.1372.peg.2266 or g.1372.peg.2387 or g.1372.peg.2178 | -
VALt2r: L-valine reversible transport via proton symport | proton [extracellular space] + L-valine [extracellular space] <=> proton [cytosol] + L-valine [cytosol] | several | - | g.1372.peg.1563 or g.1372.peg.1438 | -
XYLt: D-Xylose Reversible Transport | aldehydo-D-xylose [extracellular space] <=> aldehydo-D-xylose [cytosol] | several | - | g.1372.peg.2065 or g.1372.peg.1472 | -
r2137: Major Facilitator(MFS) TCDB:2.A.1.14.6 | Chloride [extracellular space] <=> Chloride [cytosol] | several | - | unknown gene | -
Cuabc: Copper transport via ABC system | ATP [cytosol] + Cu2+ [extracellular space] + Water [cytosol] => ADP [cytosol] + Cu2+ [cytosol] + proton [cytosol] + hydrogenphosphate [cytosol] | several | 3.6.3.4 | g.1372.peg.1315 or g.1372.peg.811 or g.1372.peg.488 or g.1372.peg.1494 | -
Cut1: Copper export via ATPase | ATP [cytosol] + Cu2+ [cytosol] + Water [cytosol] => ADP [cytosol] + Cu2+ [extracellular space] + proton [cytosol] + hydrogenphosphate [cytosol] | several | 3.6.3, 3.6.3.4 | g.1372.peg.1494 or g.1372.peg.488 or g.1372.peg.1315 or g.1372.peg.811 | -
Kt1r: potassium transport via uniport reversible (facilitated diffusion) | potassium [extracellular space] <=> potassium [cytosol] | several | - | g.1372.peg.2552 | -
Kt3: potassium proton antiporter irreversible | proton [extracellular space] + potassium [cytosol] => proton [cytosol] + potassium [extracellular space] | several | - | (g.1372.peg.1867 or g.1372.peg.799) or g.1372.peg.2468 or (g.1372.peg.2343 or g.1372.peg.1721 or g.1372.peg.1374 or g.1372.peg.1932) | -
ZN2t4: Zinc transport out via antiport | proton [extracellular space] + potassium [extracellular space] + Zinc [cytosol] <=> proton [cytosol] + potassium [cytosol] + Zinc [extracellular space] | several | - | unknown gene | -

Genes: g.1372.peg.741, g.1372.peg.2259, g.1372.peg.114, g.1372.peg.1185, g.1372.peg.1017, g.1372.peg.1235, g.1372.peg.1067, g.1372.peg.1818, g.1372.peg.1860, g.1372.peg.974, g.1372.peg.2050, g.1372.peg.2246, g.1372.peg.774, g.1372.peg.2669, g.1372.peg.2584, g.1372.peg.2587, g.1372.peg.2760, g.1372.peg.173, g.1372.peg.681, g.1372.peg.438, g.1372.peg.140, g.1372.peg.556, g.1372.peg.753, g.1372.peg.550, g.1372.peg.1095, g.1372.peg.2175, g.1372.peg.1010, g.1372.peg.488, g.1372.peg.1494, g.1372.peg.1315, g.1372.peg.811, g.1372.peg.2454, g.1372.peg.2554, g.1372.peg.2424, g.1372.peg.1857, g.1372.peg.2742, g.1372.peg.2717, g.1372.peg.2738, g.1372.peg.2403, g.1372.peg.2209, g.1372.peg.2160, g.1372.peg.1345, g.1372.peg.1754, g.1372.peg.2531, g.1372.peg.1305, g.1372.peg.2086, g.1372.peg.2524, g.1372.peg.2266, g.1372.peg.2387, g.1372.peg.2178, g.1372.peg.1438, g.1372.peg.1563, g.1372.peg.2552, g.1372.peg.1867, g.1372.peg.799, g.1372.peg.2468, g.1372.peg.2343, g.1372.peg.1721, g.1372.peg.1374, g.1372.peg.1932, g.1372.peg.503, g.1372.peg.1324, g.1372.peg.308, g.1372.peg.724, g.1372.peg.2094, g.1372.peg.274, g.1372.peg.1837, g.1372.peg.1926, g.1372.peg.968, g.1372.peg.249, g.1372.peg.1629, g.1372.peg.2489, g.1372.peg.2298, g.1372.peg.6, g.1372.peg.371, g.1372.peg.2622, g.1372.peg.2042, g.1372.peg.1326, g.1372.peg.884, g.1372.peg.1890, g.1372.peg.2493, g.1372.peg.769, g.1372.peg.2065, g.1372.peg.1472